Latilactobacillus_curvatus_ELA204029_testmultiplegenomes (TheMEMOLab/SalmonMicrobialGenomeAtlas_SMGA): Aminosugar metabolism
Organism: Latilactobacillus curvatus
11 reactions and 12 genes.

1. N-Acetylglucosamine-6-Phosphate Deacetylase (AGDC), EC 3.5.1.25
   N-acetyl-D-glucosamine 6-phosphate(2-) + H2O -> Acetate + D-Glucosamine 6-phosphate  (cytosol)
   Genes: Latilactobacillus_curvatus_ELA204029__testmultiplegenomes.RAST.CDS.1781

2. Glucosamine-6-Phosphate Deaminase (G6PDA), EC 3.5.99.6
   D-Glucosamine 6-phosphate + H2O -> D-Fructose 6-phosphate + Ammonium  (cytosol)
   Genes: Latilactobacillus_curvatus_ELA204029__testmultiplegenomes.RAST.CDS.1576

3. Glutamine-Fructose-6-Phosphate Transaminase (GF6PTA), EC 2.6.1.16
   D-Fructose 6-phosphate + L-glutamine -> D-Glucosamine 6-phosphate + L-glutamate  (cytosol)
   Genes: Latilactobacillus_curvatus_ELA204029__testmultiplegenomes.RAST.CDS.750

4. N-acetylgalactosamine-6-phosphate amidohydrolase (AGDC2)
   N-Acetyl-D-galactosamine 6-phosphate + H2O -> Acetate + D-galactosamine-6-phosphate  (cytosol)
   Genes: Latilactobacillus_curvatus_ELA204029__testmultiplegenomes.RAST.CDS.1781

5. UDP-N-Acetylglucosamine Diphosphorylase (UAGDP), EC 2.7.7.23
   N-Acetyl-D-glucosamine 1-phosphate + H+ + UTP -> Diphosphate + UDP-N-acetyl-alpha-D-glucosamine(2-)  (cytosol)
   Genes: Latilactobacillus_curvatus_ELA204029__testmultiplegenomes.RAST.CDS.993 and Latilactobacillus_curvatus_ELA204029__testmultiplegenomes.RAST.CDS.993

6. UDP-N-acetylglucosamine 2-epimerase (UAG2E), EC 5.1.3.14
   UDP-N-acetyl-alpha-D-glucosamine(2-) <-> UDP-N-acetyl-D-mannosamine  (cytosol)
   Genes: Latilactobacillus_curvatus_ELA204029__testmultiplegenomes.RAST.CDS.1696 or Latilactobacillus_curvatus_ELA204029__testmultiplegenomes.RAST.CDS.1697

7. UDP-N-acetyl-D-glucosamine 2-epimerase (Hydrolysis) (UAG2EMA), EC 3.2.1.183, 5.1.3.14, 5.1.3.7
   H2O + UDP-N-acetyl-alpha-D-glucosamine(2-) <-> N-acetyl-D-mannosamine + H+ + UDP  (cytosol)
   Genes: Latilactobacillus_curvatus_ELA204029__testmultiplegenomes.RAST.CDS.1697 or Latilactobacillus_curvatus_ELA204029__testmultiplegenomes.RAST.CDS.1696

8. N-Acetyl-D-Mannosamine Kinase (AMANK), EC 2.7.1.60
   N-acetyl-D-mannosamine + ATP -> N-acetyl-D-mannosamine 6-phosphate(2-) + ADP + H+  (cytosol)
   Genes: Latilactobacillus_curvatus_ELA204029__testmultiplegenomes.RAST.CDS.1494 or Latilactobacillus_curvatus_ELA204029__testmultiplegenomes.RAST.CDS.1441

9. UDP-N-acetylglucosamine acyltransferase (UAGAAT), EC 2.3.1.129
   (R)-3-Hydroxytetradecanoyl-[acyl-carrier protein] + UDP-N-acetyl-alpha-D-glucosamine(2-) <-> acyl carrier protein + UDP-3-O-(3-hydroxytetradecanoyl)-N-acetylglucosamine  (cytosol)
   Genes: Latilactobacillus_curvatus_ELA204029__testmultiplegenomes.RAST.CDS.493

10. UDP-N-acetylglucosamine 1-carboxyvinyltransferase (EC 2.5.1.7) (UAGCVT_r)
   Phosphoenolpyruvate + UDP-N-acetyl-alpha-D-glucosamine(2-) <-> phosphate + UDP-N-acetyl-3-O-(1-carboxyvinyl)-D-glucosamine  (cytosol)
   Genes: Latilactobacillus_curvatus_ELA204029__testmultiplegenomes.RAST.CDS.586 or Latilactobacillus_curvatus_ELA204029__testmultiplegenomes.RAST.CDS.1439

11. UDPgalactopyranose mutase (UDPGALM), EC 5.4.99.9
   UDP-D-galactose(2-) -> UDP-D-galacto-1,4-furanose  (cytosol)
   Genes: Latilactobacillus_curvatus_ELA204029__testmultiplegenomes.RAST.CDS.1940

Genes: Latilactobacillus_curvatus_ELA204029__testmultiplegenomes.RAST.CDS.1781, Latilactobacillus_curvatus_ELA204029__testmultiplegenomes.RAST.CDS.1494, Latilactobacillus_curvatus_ELA204029__testmultiplegenomes.RAST.CDS.1441, Latilactobacillus_curvatus_ELA204029__testmultiplegenomes.RAST.CDS.1576, Latilactobacillus_curvatus_ELA204029__testmultiplegenomes.RAST.CDS.750, Latilactobacillus_curvatus_ELA204029__testmultiplegenomes.RAST.CDS.1696, Latilactobacillus_curvatus_ELA204029__testmultiplegenomes.RAST.CDS.1697, Latilactobacillus_curvatus_ELA204029__testmultiplegenomes.RAST.CDS.493, Latilactobacillus_curvatus_ELA204029__testmultiplegenomes.RAST.CDS.586, Latilactobacillus_curvatus_ELA204029__testmultiplegenomes.RAST.CDS.1439, Latilactobacillus_curvatus_ELA204029__testmultiplegenomes.RAST.CDS.993, Latilactobacillus_curvatus_ELA204029__testmultiplegenomes.RAST.CDS.1940